One subsystem of AGORA2 Clostridium botulinum A str Hall, a genome-scale metabolic model of Clostridium botulinum A str Hall, version 2.01: 3 reactions and 10 genes.

1. Thioredoxin reductase (EC 1.8.1.9)
   proton + Nicotinamide adenine dinucleotide phosphate - reduced + Oxidized thioredoxin <=> Nicotinamide adenine dinucleotide phosphate + Reduced thioredoxin  (cytosol)
   Genes: g.1489.peg.474 or g.1489.peg.2308 or g.1489.peg.944

2. Thiosulfate thiol sulfurtransferase
   2 Reduced glutathione + thiosulfate(2-) <=> Oxidized glutathione + Hydrogen sulfide + Sulfite  (cytosol)
   Genes: g.1489.peg.2578 or g.1489.peg.2318 or g.1489.peg.1250 or g.1489.peg.249

3. sulfite reductase (NADPH2), EC 1.8.1.2
   5 proton + 3 Nicotinamide adenine dinucleotide phosphate - reduced + Sulfite => 3 Water + Hydrogen sulfide + 3 Nicotinamide adenine dinucleotide phosphate  (cytosol)
   Genes: 441771.4.peg.909 and 441771.4.peg.910 and 441771.4.peg.911

Subsystem: Sulfur metabolism